Lactobacillus rhamnosus LRHMDP2 (Tjmoutinho/Lactobacillus): Butanoate metabolism
Organism: Lacticaseibacillus rhamnosus LRHMDP2
3 reactions and 4 genes.
The model file names no subsystems; reactions are grouped by the subsystem or pathway that their identifiers have in BiGG, VMH, KEGG or MetaCyc, so a group may be only a fragment of its pathway.

1. (R)-Acetoin racemase (rxn02115_c), EC 5.1.2.4
   ACTN <-> (S)-Acetoin  (cytosol)
   Genes: 1203258_._5_._peg_._101 or 1203258_._5_._peg_._848

2. rxn02527 (rxn02527_c), EC 1.1.1.-
   NADH + H+ + Butanal <-> NAD + n-Butanol  (cytosol)
   Genes: 1203258_._5_._peg_._586

3. Acetoacetate:CoA ligase (AMP-forming) (rxn00988_c), EC 6.2.1.16
   ATP + CoA + Acetoacetate -> PPi + AMP + H+ + Acetoacetyl-CoA  (cytosol)
   Genes: 1203258_._5_._peg_._2100

Genes: 1203258_._5_._peg_._101, 1203258_._5_._peg_._848, 1203258_._5_._peg_._586, 1203258_._5_._peg_._2100